A KEGG organism pathway
Organism: Streptococcus constellatus subsp. pharyngis C818 (Prokaryotes > Bacteria > Bacilli > Streptococcus)
The steps and any description are KEGG's general ones. This genome's genes are matched to them by orthology.

[Genes]
ddl (SCR2_1385): D-alanyl-alanine synthetase [K01921; EC 6.3.2.4]
alr (SCR2_1537): alanine racemase [K01775; EC 5.1.1.1]
murF (SCR2_1384): UDP-N-acetylmuramoylalanyl-D-glutamyl-2,6-diaminopimelate--D-alanyl-D-alanine ligase [K01929; EC 6.3.2.10]
mraY (SCR2_0351): phospho-N-acetylmuramoyl-pentapeptide-transferase [K01000; EC 2.7.8.13]
murG (SCR2_0469): N-acetylglucosaminyl transferase [K02563; EC 2.4.1.227]
SCR2_0263: surface antigen [K07260; EC 3.4.17.14]
SCR2_1336: serine-type D-Ala-D-Ala carboxypeptidase [K07260; EC 3.4.17.14]

The pathway described above: Vancomycin resistance - Streptococcus constellatus subsp. pharyngis C818
KEGG pathway scos01502
Class: Human Diseases > Drug resistance: antimicrobial

Vancomycin (VCM) is a glycopeptide antibiotic agent that inhibits the synthesis of peptidolgycan in the production of bacterial cell walls. It is active in most Gram-positive bacteria and acts by binding to the D-Ala-D-Ala C-terminus of pentapeptide, thus blocking the addition of subunits to the peptidoglycan backbone. The resistance to VCM was first described among enterococci in the late 1980s in Europe. Subsequently, vancomycin-resistant enteococci (VRE) have been observed in many countries. The genes encoding resistance are carried on plasmids that can tranfer themselves from cell to cell and on tranponsons that can jump from plamids to the chromosome. Up to now, at least six resistance operon types are characterized, namely VanA, VanB, VanC, VanD, VanE and VanG. The VanA and VanB operons are detected on plasmids or in the chromosome, whereas the rest are found in the chromosome. In addition, Streptomyces, which is non-pathogenic, non-glycopeptide-producing actinomycete, also shows high-level resistance to VCM. In Streptomyces, novel genes (vanK and vanJ) are characterized with no counterparts found in the resistance clusters of pathogenic bacteria. The expression of vancomycin resistance pathway is induced by the VanS-VanR two component system, and D-Ala-D-Lac or D-Ala-D-Ser dipsipeptides are formed in place of D-Ala-D-Ala dipeptide. Thus, VCM cannot bind to pentadepsipeptide[D-Lac] or pentadepsipeptide[D-Ser]. The D-Ala-D-Lac variation shows high levels of resistance to VCM, especially in VanA type, wheras the D-Ala-D-Ser variation shows low levels of resistance. The modified pepidoglycan can interact with cross-linking enzymes (PBPs), thus cell wall is successfully formed.
